Path2Models BMID000000140637: Nitrotoluene degradation
Organism: Flavobacterium johnsoniae (strain ATCC 17061 / DSM 2064 / UW101)
4 reactions and 3 genes.
The model assigns no subsystems; reactions are grouped by the KEGG pathway of their KEGG reaction, so a group may be only a fragment of its pathway. Arrows are two-way because the pipeline did not curate directions.

- 2,4-Diamino-6-nitrotoluene <=> 2,4-Diamino-6-hydroxylaminotoluene in the intracellular. R08034 (EC 1.12.7.2, 1.12.99.6, 1.2.7.1, 1.2.7.4, 1.2.99.2, 2.1.1.245), encoded by FJOH_RS20220 or FJOH_RS20225.
- H2O + 2-hydroxylamino-4,6-dinitrotoluene + 2 NAD(+) <=> 2 H(+) + 2 NADH(2-) + 2,4,6-trinitrotoluene in the intracellular. R08042 (EC 1.-.-.-), encoded by FJOH_RS00640.
- 2 H(+) + 2 NADH(2-) + 2,4,6-trinitrotoluene <=> 4-hydroxylamino-2,6-dinitrotoluene + H2O + 2 NAD(+) in the intracellular. R08017 (EC 1.-.-.-), encoded by FJOH_RS00640.
- 2 H(+) + 2,4,6-trinitrotoluene + 2 NADPH <=> 4-hydroxylamino-2,6-dinitrotoluene + H2O + 2 NADP(+) in the intracellular. R08014 (EC 1.-.-.-, 1.7.1.-), encoded by FJOH_RS00640.